One subsystem of AGORA2 Salmonella enterica subsp enterica serovar Newport str CVM 21550, a genome-scale metabolic model of Salmonella enterica subsp enterica serovar Newport str CVM 21550, version 2.01: 11 reactions and 14 genes.

1. D-2,3-Dikety 4-deoxy-epi-inisitol dehydratase, EC 3.7.1.22
   D-2,3-Diketo 4-deoxy-epi-inositol + H2O -> 5-Deoxy glucuronic acid + H+  (cytosol)
   Genes: WP_001098927.1 or SEEN550_RS08940
   MetaNetX MNXR75503

2. 1-Phosphatidyl-1D-Myo-Inositol-3, 4-Bisphosphate 4-Phosphohydrolase, EC 3.1.3.66
   H2O + 1-phosphatidyl-1D-myo-inositol 3,4-bisphosphate(5-) -> 1-phosphatidyl-1D-myo-inositol 3-phosphate(3-) + phosphate  (cytosol)
   Genes: SEEN550_RS20995
   Rhea 17196; KEGG R07299

3. Phosphatidylinositol-3, 4, 5-Trisphosphate 3-Phosphatase, EC 3.1.3.67
   H2O + 1-phosphatidyl-1D-myo-inositol 3,4-bisphosphate(5-) -> 1-phosphatidyl-1D-myo-inositol 4-phosphate(3-) + phosphate  (cytosol)
   Genes: WP_000106854.1

4. ATP:1-phosphatidyl-1D-myo-inositol-4-phosphate 5-phosphotransferase
   ATP + 1-phosphatidyl-1D-myo-inositol 4-phosphate(3-) <-> ADP + H+ + phosphatidylinositol 4,5-bisphosphate  (cytosol)
   Genes: WP_000983570.1 or WP_000818621.1

5. Inositol-1, 3-Bisphosphate 3-Phosphatase, EC 3.1.3.64
   H2O + 1D-myo-Inositol 1,3-bisphosphate -> 1D-myo-inositol 1-phosphate(2-) + phosphate  (cytosol)
   Genes: WP_000106854.1
   MetaNetX MNXR101563

6. Myo-Inositol 1-Phosphatase, EC 3.1.3.25
   H2O + 1D-myo-inositol 1-phosphate(2-) -> myo-inositol + phosphate  (cytosol)
   Genes: SEEN550_RS06195 or WP_000553474.1
   Rhea 27673; KEGG R01185; MetaNetX MNXR101570

7. Inositol-1, 4, 5-Trisphosphate 3-Kinase
   ATP + 1D-myo-inositol 1,4,5-trisphosphate(6-) -> ADP + H+ + 1D-myo-inositol 1,3,4,5-tetrakisphosphate(8-)  (cytosol)
   Genes: WP_000561677.1 or SEEN550_RS14995
   MetaNetX MNXR101564

8. Inositol-3, 4-Bisphosphate 4-Phosphatase, EC 3.1.3.66
   H2O + 1D-myo-Inositol 3,4-bisphosphate -> 1D-myo-inositol 3-phosphate(2-) + phosphate  (cytosol)
   Genes: SEEN550_RS20995
   MetaNetX MNXR100776

9. Myo-Inositol 3-Phosphatase, EC 3.1.3.25
   H2O + 1D-myo-inositol 3-phosphate(2-) -> myo-inositol + phosphate  (cytosol)
   Genes: WP_000553474.1 or SEEN550_RS06195
   Rhea 30742; KEGG R01187; MetaNetX MNXR101574

10. Myo-Inositol 4-Phosphatase, EC 3.1.3.25
   H2O + 1D-myo-inositol 4-phosphate(2-) -> myo-inositol + phosphate  (cytosol)
   Genes: WP_000553474.1 or SEEN550_RS06195
   Rhea 30738; KEGG R01186; MetaNetX MNXR101579

11. myo-Inositol-hexakisphosphate 6-phosphohydrolase
   H2O + myo-inositol hexakisphosphate(12-) <-> myo-inositol 1,3,4,5,6-pentakisphosphate(10-) + phosphate  (cytosol)
   Genes: SEEN550_RS20190 or SEEN550_RS08030 or SEEN550_RS20185 or WP_001132983.1

Subsystem: Inositol phosphate metabolism